Membrane Lipid Metabolism in an organism or community that the file does not name
Subsystem of GCF_001611015.1 (allons42/eBiota), a genome-scale metabolic model of an organism or community that the file does not name. It holds 61 reactions and 49 genes.
The model file names no subsystems; reactions are grouped by the subsystem or pathway that their identifiers have in BiGG, VMH, KEGG or MetaCyc, so a group may be only a fragment of its pathway.

reaction | equation | compartment | EC | gene rule | PMID
Acyl-CoA dehydrogenase (butanoyl-CoA) | Butanoyl-CoA + FAD <=> Crotonoyl-CoA + FADH2 | cytosol | 1.3.99.3 | WP_054929705.1 or WP_054932027.1 or WP_054934022.1 or WP_062915039.1 or WP_062915163.1 or WP_062915448.1 or WP_062915892.1 or WP_062916225.1 or WP_062916915.1 | -
3-hydroxyacyl-CoA dehydratase (3-hydroxybutanoyl-CoA) | (S)-3-Hydroxybutanoyl-CoA <=> Crotonoyl-CoA + H2O | cytosol | 4.2.1.55 | WP_054929061.1 or WP_054934087.1 or WP_062915369.1 or WP_062916283.1 or WP_062918675.1 or WP_197496837.1 | -
Acyl-CoA dehydrogenase (hexanoyl-CoA) | FAD + Hexanoyl-CoA (n-C6:0CoA) <=> FADH2 + Trans-Hex-2-enoyl-CoA | cytosol | 1.3.99.3 | WP_054929705.1 or WP_054932027.1 or WP_054934022.1 or WP_062915039.1 or WP_062915163.1 or WP_062915448.1 or WP_062915892.1 or WP_062916225.1 or WP_062916915.1 | -
3-hydroxyacyl-CoA dehydratase (3-hydroxyhexanoyl-CoA) | (S)-3-Hydroxyhexanoyl-CoA <=> H2O + Trans-Hex-2-enoyl-CoA | cytosol | 4.2.1.74 | WP_054929061.1 or WP_054934087.1 or WP_062916283.1 or WP_062918675.1 or WP_197496837.1 | -
Acyl-CoA dehydrogenase (octanoyl-CoA) | FAD + Octanoyl-CoA (n-C8:0CoA) <=> FADH2 + Trans-Oct-2-enoyl-CoA | cytosol | 1.3.99.3 | WP_054929705.1 or WP_054932027.1 or WP_054934022.1 or WP_062915163.1 or WP_062915448.1 or WP_062915892.1 or WP_062916225.1 or WP_062916915.1 | -
3-hydroxyacyl-CoA dehydratase (3-hydroxyoctanoyl-CoA) | (S)-3-Hydroxyoctanoyl-CoA <=> H2O + Trans-Oct-2-enoyl-CoA | cytosol | 4.2.1.74 | WP_054929061.1 or WP_054934087.1 or WP_062916283.1 or WP_062918675.1 or WP_197496837.1 | -
Acyl-CoA dehydrogenase (dodecanoyl-CoA) | Dodecanoyl-CoA (n-C12:0CoA) + FAD => Trans-Dodec-2-enoyl-CoA + FADH2 | cytosol | 1.3.99.3 | WP_054929705.1 or WP_054932027.1 or WP_054934022.1 or WP_062915163.1 or WP_062915448.1 or WP_062915892.1 or WP_062916225.1 or WP_062916915.1 | -
3-hydroxyacyl-CoA dehydratase (3-hydroxydodecanoyl-CoA) | (S)-3-Hydroxydodecanoyl-CoA <=> Trans-Dodec-2-enoyl-CoA + H2O | cytosol | 4.2.1.74 | WP_054929061.1 or WP_054934087.1 or WP_062916283.1 or WP_062918675.1 or WP_197496837.1 | -
Acyl-CoA dehydrogenase (tetradecanoyl-CoA) | FAD + Tetradecanoyl-CoA (n-C14:0CoA) <=> FADH2 + Trans-Tetradec-2-enoyl-CoA | cytosol | 1.3.99.3 | WP_054929705.1 or WP_054932027.1 or WP_054934022.1 or WP_062915163.1 or WP_062915448.1 or WP_062915892.1 or WP_062916225.1 or WP_062916915.1 | -
3-cis-2-trans-enoyl-CoA isomerase | Tetradecenoyl-CoA (n-C14:1CoA) <=> Trans-Tetradec-2-enoyl-CoA | cytosol | 5.3.3.8 | WP_054934087.1 or WP_062916283.1 or WP_062917226.1 or WP_062918675.1 | -
3-hydroxyacyl-CoA dehydratase (3-hydroxytetradecanoyl-CoA) | (S)-3-Hydroxytetradecanoyl-CoA <=> H2O + Trans-Tetradec-2-enoyl-CoA | cytosol | 4.2.1.74 | WP_054929061.1 or WP_054934087.1 or WP_062916283.1 or WP_062918675.1 or WP_197496837.1 | -
Acyl-CoA dehydrogenase (octadecanoyl-CoA) | FAD + Stearoyl-CoA (n-C18:0CoA) <=> FADH2 + Trans-Octadec-2-enoyl-CoA | cytosol | - | WP_054929705.1 or WP_054932027.1 or WP_054934022.1 or WP_062915163.1 or WP_062915448.1 or WP_062915892.1 or WP_062916225.1 or WP_062916915.1 | -
3-cis-2-trans-enoyl-CoA isomerase | Octadecenoyl-CoA (n-C18:1CoA) <=> Trans-Octadec-2-enoyl-CoA | cytosol | 5.3.3.8 | WP_054934087.1 or WP_062916283.1 or WP_062917226.1 or WP_062918675.1 | -
3-hydroxyacyl-CoA dehydratase (3-hydroxyoctadecanoyl-CoA) | (S)-3-Hydroxyoctadecanoyl-CoA <=> H2O + Trans-Octadec-2-enoyl-CoA | cytosol | 4.2.1.134 | WP_054934087.1 or WP_062916283.1 or WP_062918675.1 or WP_197496837.1 | -
3-cis-2-trans-enoyl-CoA isomerase | Hexadecenoyl-CoA (n-C16:1CoA) <=> Trans-Hexadec-2-enoyl-CoA | cytosol | 5.3.3.8 | WP_054934087.1 or WP_062916283.1 or WP_062917226.1 or WP_062918675.1 | -
Acyl-CoA dehydrogenase (hexadecanoyl-CoA) | FAD + Palmitoyl-CoA (n-C16:0CoA) <=> FADH2 + Trans-Hexadec-2-enoyl-CoA | cytosol | 1.3.99.3 | WP_054929705.1 or WP_054932027.1 or WP_054934022.1 or WP_062915163.1 or WP_062915448.1 or WP_062915892.1 or WP_062916225.1 or WP_062916915.1 | -
3-hydroxyacyl-CoA dehydratase (3-hydroxyhexadecanoyl-CoA) | (S)-3-Hydroxyhexadecanoyl-CoA <=> H2O + Trans-Hexadec-2-enoyl-CoA | cytosol | 4.2.1.74 | WP_054929061.1 or WP_054934087.1 or WP_062916283.1 or WP_062918675.1 or WP_197496837.1 | -
Acetyl-CoA C-acetyltransferase | 2 Acetyl-CoA <=> Acetoacetyl-CoA + CoA | cytosol | 2.3.1.9 | WP_054929063.1 or WP_054929707.1 or WP_054930427.1 or WP_054930433.1 or WP_062915451.1 or WP_062916918.1 | -
3-hydroxyacyl-CoA dehydrogenase (acetoacetyl-CoA) | Acetoacetyl-CoA + H+ + NADH <=> (S)-3-Hydroxybutanoyl-CoA + NAD+ | cytosol | 1.1.1.35 | WP_060608702.1 or WP_062918132.1 or WP_197496837.1 | -
3-hydroxyacyl-CoA dehydrogenase (acetoacetyl-CoA) | (S)-3-Hydroxybutanoyl-CoA + NAD+ => Acetoacetyl-CoA + H+ + NADH | cytosol | 1.1.1.35 | WP_054929854.1 or WP_062915369.1 or WP_062917226.1 or WP_197496837.1 | -
3-ketoacyl-CoA thiolase | Acetoacetyl-CoA + CoA => 2 Acetyl-CoA | cytosol | 2.3.1.9 | WP_062915040.1 or WP_062915451.1 | -
Acetyl-CoA C-acyltransferase (butanoyl-CoA) (r) | Acetyl-CoA + Butanoyl-CoA <=> 3-Oxohexanoyl-CoA + CoA | cytosol | 2.3.1.9 | WP_054929707.1 or WP_054930427.1 or WP_054930433.1 or WP_062915451.1 | -
3-hydroxyacyl-CoA dehydrogenase (3-oxohexanoyl-CoA) | 3-Oxohexanoyl-CoA + H+ + NADH <=> (S)-3-Hydroxyhexanoyl-CoA + NAD+ | cytosol | 1.1.1.35 | WP_060608702.1 or WP_062915106.1 or WP_062918132.1 or WP_197496837.1 | -
3-hydroxyacyl-CoA dehydrogenase (3-oxohexanoyl-CoA) | (S)-3-Hydroxyhexanoyl-CoA + NAD+ => 3-Oxohexanoyl-CoA + H+ + NADH | cytosol | 1.1.1.35 | WP_054929854.1 or WP_062917226.1 or WP_197496837.1 | -
Acetyl-CoA C-acyltransferase (hexanoyl-CoA) (r) | Acetyl-CoA + Hexanoyl-CoA (n-C6:0CoA) <=> 3-Oxooctanoyl-CoA + CoA | cytosol | 2.3.1.9 | WP_054929707.1 or WP_054930427.1 or WP_062915451.1 | -
3-hydroxyacyl-CoA dehydrogenase (3-oxooctanoyl-CoA) | 3-Oxooctanoyl-CoA + H+ + NADH <=> (S)-3-Hydroxyoctanoyl-CoA + NAD+ | cytosol | 1.1.1.35 | WP_060608702.1 or WP_062915106.1 or WP_062918132.1 or WP_197496837.1 | -
3-hydroxyacyl-CoA dehydrogenase (3-oxooctanoyl-CoA) | (S)-3-Hydroxyoctanoyl-CoA + NAD+ => 3-Oxooctanoyl-CoA + H+ + NADH | cytosol | 1.1.1.35 | WP_054929854.1 or WP_062917226.1 or WP_197496837.1 | -
Acetyl-CoA C-acyltransferase (octanoyl-CoA) (r) | Acetyl-CoA + Octanoyl-CoA (n-C8:0CoA) <=> 3-Oxodecanoyl-CoA + CoA | cytosol | 2.3.1.9 | WP_054929707.1 or WP_054930427.1 or WP_062915451.1 | -
3-hydroxyacyl-CoA dehydrogenase (3-oxodecanoyl-CoA) | 3-Oxodecanoyl-CoA + H+ + NADH <=> (S)-3-Hydroxydecanoyl-CoA + NAD+ | cytosol | 1.1.1.35 | WP_060608702.1 or WP_062915106.1 or WP_062918132.1 or WP_197496837.1 | -
3-hydroxyacyl-CoA dehydratase (3-hydroxydecanoyl-CoA) | (S)-3-Hydroxydecanoyl-CoA <=> Trans-Dec-2-enoyl-CoA + H2O | cytosol | 4.2.1.74 | WP_054929061.1 or WP_054934087.1 or WP_062916283.1 or WP_062918675.1 or WP_197496837.1 | -
Acyl-CoA dehydrogenase (decanoyl-CoA) | Decanoyl-CoA (n-C10:0CoA) + FAD <=> Trans-Dec-2-enoyl-CoA + FADH2 | cytosol | 1.3.99.3 | WP_054929705.1 or WP_054932027.1 or WP_054934022.1 or WP_062915163.1 or WP_062915448.1 or WP_062915892.1 or WP_062916225.1 or WP_062916915.1 | -
3-hydroxyacyl-CoA dehydrogenase (3-oxodecanoyl-CoA) | (S)-3-Hydroxydecanoyl-CoA + NAD+ => 3-Oxodecanoyl-CoA + H+ + NADH | cytosol | 1.1.1.35 | WP_054929854.1 or WP_062917226.1 or WP_197496837.1 | -
Acetyl-CoA C-acyltransferase (dodecanoyl-CoA) (r) | Acetyl-CoA + Dodecanoyl-CoA (n-C12:0CoA) <=> 3-Oxotetradecanoyl-CoA + CoA | cytosol | 2.3.1.9 | WP_054929707.1 or WP_054930427.1 or WP_062915451.1 | -
3-hydroxyacyl-CoA dehydrogenase (3-oxotetradecanoyl-CoA) | 3-Oxotetradecanoyl-CoA + H+ + NADH <=> (S)-3-Hydroxytetradecanoyl-CoA + NAD+ | cytosol | 1.1.1.35 | WP_060608702.1 or WP_062915106.1 or WP_062918132.1 or WP_197496837.1 | -
3-hydroxyacyl-CoA dehydrogenase (3-oxotetradecanoyl-CoA) | (S)-3-Hydroxytetradecanoyl-CoA + NAD+ => 3-Oxotetradecanoyl-CoA + H+ + NADH | cytosol | 1.1.1.35 | WP_054929854.1 or WP_062917226.1 or WP_197496837.1 | -
Acetyl-CoA C-acyltransferase (tetradecanoyl-CoA) (r) | Acetyl-CoA + Tetradecanoyl-CoA (n-C14:0CoA) <=> 3-Oxohexadecanoyl-CoA + CoA | cytosol | 2.3.1.9 | WP_054929707.1 or WP_054930427.1 or WP_062915451.1 | -
3-hydroxyacyl-CoA dehydrogenase (3-oxohexadecanoyl-CoA) | 3-Oxohexadecanoyl-CoA + H+ + NADH <=> (S)-3-Hydroxyhexadecanoyl-CoA + NAD+ | cytosol | 1.1.1.35 | WP_060608702.1 or WP_062915106.1 or WP_062918132.1 or WP_197496837.1 | -
3-hydroxyacyl-CoA dehydrogenase (3-oxohexadecanoyl-CoA) | (S)-3-Hydroxyhexadecanoyl-CoA + NAD+ => 3-Oxohexadecanoyl-CoA + H+ + NADH | cytosol | 1.1.1.35 | WP_054929854.1 or WP_062917226.1 or WP_197496837.1 | -
Acetyl-CoA acyltransferase (hexadecanoyl-CoA), (r) | 3-Oxooctadecanoyl-CoA + CoA <=> Acetyl-CoA + Palmitoyl-CoA (n-C16:0CoA) | cytosol | - | WP_054930427.1 or WP_062915451.1 | -
Acetyl-CoA carboxylase | Acetyl-CoA + ATP + Bicarbonate => ADP + H+ + Malonyl-CoA + Phosphate | cytosol | 6.4.1.2 | (WP_035999347.1 and WP_036002540.1 and WP_054934431.1) or (WP_036002540.1 and WP_054929017.1 and WP_054934431.1) or (WP_035999347.1 and WP_036002540.1 and WP_054929017.1 and WP_054934431.1) | -
Malonyl-CoA-ACP transacylase | Acyl carrier protein + Malonyl-CoA <=> CoA + Malonyl-[acyl-carrier protein] | cytosol | 2.3.1.86 | WP_007578129.1 or WP_054934145.1 or (WP_004197638.1 and WP_054934145.1) | -
Fatty acid biosynthesis (n-C12:0) | Acetoacetyl-ACP + 14 H+ + 4 Malonyl-[acyl-carrier protein] + 10 NADPH => 4 Acyl carrier protein + 4 CO2 + Dodecanoyl-ACP (n-C12:0ACP) + 5 H2O + 10 NADP+ | cytosol | - | (WP_035990176.1 and WP_035990752.1 and WP_054934184.1) or (WP_035990752.1 and WP_054934038.1 and WP_054934184.1) or (WP_035990176.1 and WP_035990752.1 and WP_035990836.1 and WP_054934184.1) or (WP_035990752.1 and WP_035990836.1 and WP_054934038.1 and WP_054934184.1) | -
Acetyl-CoA ACP transacylase | Acyl carrier protein + Acetyl-CoA <=> Acetyl-ACP + CoA | cytosol | 2.3.1.86 | WP_007578129.1 or WP_035990176.1 or WP_054934034.1 or WP_054934038.1 or WP_054934144.1 or (WP_004197638.1 and WP_054934144.1) | -
Beta-ketoacyl-ACP synthase | Acetyl-ACP + H+ + Malonyl-[acyl-carrier protein] => Acyl carrier protein + Acetoacetyl-ACP + CO2 | cytosol | 2.3.1.86 | WP_035990176.1 or WP_054934034.1 or WP_054934038.1 | -
Fatty acid biosynthesis (n-C14:0) | Acetoacetyl-ACP + 17 H+ + 5 Malonyl-[acyl-carrier protein] + 12 NADPH => 5 Acyl carrier protein + 5 CO2 + 6 H2O + Myristoyl-ACP (n-C14:0ACP) + 12 NADP+ | cytosol | - | WP_054932651.1 or (WP_035990176.1 and WP_035990752.1 and WP_054934184.1) or (WP_035990752.1 and WP_054934038.1 and WP_054934184.1) or (WP_035990176.1 and WP_035990752.1 and WP_035990836.1 and WP_054934184.1) or (WP_035990752.1 and WP_035990836.1 and WP_054934038.1 and WP_054934184.1) | -
Phosphatidic acid synthase (Ecoli) | Glycerol 3-phosphate + 0.14 Cis-hexadec-9-enoyl-[acyl-carrier protein] (n-C16:1) + 0.04 Myristoyl-ACP (n-C14:0ACP) + Cis-octadec-11-enoyl-[acyl-carrier protein] (n-C18:1) + 0.72 Palmitoyl-ACP (n-C16:0ACP) + 0.1 Cis-tetradec-7-enoyl-[acyl-carrier protein] (n-C14:1) => 2 Acyl carrier protein + 0.02 Phosphatidate (E.coli) | cytosol | - | WP_062915701.1 | -
CDP-Diacylglycerol synthetase (Ecoli) | CTP + H+ + 0.02 Phosphatidate (E.coli) <=> Diphosphate + 0.02 CDPdiacylglycerol (E coli) | cytosol | - | - | -
Phosphatidylglycerol synthase (Ecoli) | Glycerol 3-phosphate + 0.02 CDPdiacylglycerol (E coli) <=> CMP + H+ + 0.02 Phosphatidylglycerophosphate (Ecoli) | cytosol | - | WP_054934158.1 | -
Phosphatidylglycerol phosphate phosphatase (Ecoli) | H2O + 0.02 Phosphatidylglycerophosphate (Ecoli) => Phosphate + 0.02 Phosphatidylglycerol (Ecoli) | cytosol | 3.1.3.27 | WP_176053819.1 | -
Fatty acid biosynthesis (n-C14:1) | Acetoacetyl-ACP + 16 H+ + 5 Malonyl-[acyl-carrier protein] + 11 NADPH => 5 Acyl carrier protein + 5 CO2 + 6 H2O + 11 NADP+ + Cis-tetradec-7-enoyl-[acyl-carrier protein] (n-C14:1) | cytosol | - | WP_035990752.1 and WP_035990836.1 and WP_054934038.1 and WP_054934184.1 | -
Fatty acid biosynthesis (n-C16:0) | Acetoacetyl-ACP + 20 H+ + 6 Malonyl-[acyl-carrier protein] + 14 NADPH => 6 Acyl carrier protein + 6 CO2 + 7 H2O + 14 NADP+ + Palmitoyl-ACP (n-C16:0ACP) | cytosol | - | WP_054932651.1 or (WP_035990176.1 and WP_035990752.1 and WP_054934184.1) or (WP_035990752.1 and WP_054934038.1 and WP_054934184.1) or (WP_035990176.1 and WP_035990752.1 and WP_035990836.1 and WP_054934184.1) or (WP_035990752.1 and WP_035990836.1 and WP_054934038.1 and WP_054934184.1) | -
Fatty acid biosynthesis (n-C16:1) | Acetoacetyl-ACP + 19 H+ + 6 Malonyl-[acyl-carrier protein] + 13 NADPH => 6 Acyl carrier protein + 6 CO2 + 7 H2O + Cis-hexadec-9-enoyl-[acyl-carrier protein] (n-C16:1) + 13 NADP+ | cytosol | - | WP_035990752.1 and WP_035990836.1 and WP_054934038.1 and WP_054934184.1 | -
Fatty acid biosynthesis (n-C18:1) | Acetoacetyl-ACP + 22 H+ + 7 Malonyl-[acyl-carrier protein] + 15 NADPH => 7 Acyl carrier protein + 7 CO2 + 8 H2O + 15 NADP+ + Cis-octadec-11-enoyl-[acyl-carrier protein] (n-C18:1) | cytosol | - | WP_054932651.1 or (WP_035990176.1 and WP_035990752.1 and WP_035990836.1 and WP_054934038.1 and WP_054934184.1) | -
3-hydroxy-myristoyl-ACP synthesis | Dodecanoyl-ACP (n-C12:0ACP) + 2 H+ + Malonyl-[acyl-carrier protein] + NADPH => (R)-3-Hydroxytetradecanoyl-[acyl-carrier protein] + Acyl carrier protein + CO2 + NADP+ | cytosol | - | WP_054930423.1 or WP_062918755.1 or (WP_035990176.1 and WP_054934184.1) or (WP_054934038.1 and WP_054934184.1) | -
Beta-ketoacyl-ACP synthase (2) | Acetyl-CoA + H+ + Malonyl-[acyl-carrier protein] => Acetoacetyl-ACP + CO2 + CoA | cytosol | 2.3.1.180 | WP_035990176.1 or WP_054934034.1 or WP_054934144.1 | -
Malonyl-ACP decarboxylase | H+ + Malonyl-[acyl-carrier protein] => Acetyl-ACP + CO2 | cytosol | 4.1.1.87 | WP_035990176.1 or WP_054934034.1 or WP_054934038.1 or (WP_062916317.1 and WP_062916318.1) | -
Acetyl-CoA C-acyltransferase (decanoyl-CoA) (r) | 3-Oxododecanoyl-CoA + CoA => Acetyl-CoA + Decanoyl-CoA (n-C10:0CoA) | cytosol | 2.3.1.9 | WP_054929707.1 or WP_054930427.1 or WP_062915451.1 | -
3-hydroxyacyl-CoA dehydrogenase (3-oxododecanoyl-CoA) | 3-Oxododecanoyl-CoA + H+ + NADH <=> (S)-3-Hydroxydodecanoyl-CoA + NAD+ | cytosol | 1.1.1.35 | WP_060608702.1 or WP_062915106.1 or WP_062918132.1 or WP_197496837.1 | -
3-hydroxyacyl-CoA dehydrogenase (3-oxododecanoyl-CoA) | (S)-3-Hydroxydodecanoyl-CoA + NAD+ => 3-Oxododecanoyl-CoA + H+ + NADH | cytosol | 1.1.1.35 | WP_054929854.1 or WP_062917226.1 or WP_197496837.1 | -
3-hydroxyacyl-CoA dehydrogenase (3-oxooctadecanoyl-CoA), peroxisomal | 3-Oxooctadecanoyl-CoA + H+ + NADH <=> (S)-3-Hydroxyoctadecanoyl-CoA + NAD+ | cytosol | 1.1.1.35 | WP_060608702.1 or WP_062918132.1 or WP_197496837.1 | -
3-hydroxyacyl-CoA dehydrogenase (3-oxooctadecanoyl-CoA) | (S)-3-Hydroxyoctadecanoyl-CoA + NAD+ => 3-Oxooctadecanoyl-CoA + H+ + NADH | cytosol | 1.1.1.35 | WP_062917226.1 or WP_197496837.1 | -